One subsystem of AGORA 1.03 Helicobacter canadensis MIT 98-5491, a genome-scale metabolic model of Helicobacter canadensis MIT 98-5491: 11 reactions and 10 genes.

1. 3-deoxy-D-arabino-heptulosonate 7-phosphate synthetase, EC 2.5.1.54
   D-Erythrose 4-phosphate + Water + Phosphoenolpyruvate => 2-Dehydro-3-deoxy-D-arabino-heptonate 7-phosphate + hydrogenphosphate  (cytosol)
   Genes: 537970.15.peg.1090

2. 3-dehydroquinate synthase, EC 4.2.3.4
   2-Dehydro-3-deoxy-D-arabino-heptonate 7-phosphate => 3-Dehydroquinate + hydrogenphosphate  (cytosol)
   Genes: 537970.15.peg.850

3. 3-dehydroquinate dehydratase, irreversible, EC 4.2.1.10
   3-Dehydroquinate => 3-Dehydroshikimate + Water  (cytosol)
   Genes: 537970.15.peg.1398

4. shikimate dehydrogenase, EC 1.1.1.25, 1.1.1.282
   3-Dehydroshikimate + proton + Nicotinamide adenine dinucleotide phosphate - reduced <=> Nicotinamide adenine dinucleotide phosphate + Shikimate  (cytosol)
   Genes: 537970.15.peg.1370

5. shikimate kinase, EC 2.7.1.71
   ATP + Shikimate => ADP + proton + Shikimate 5-phosphate  (cytosol)
   Genes: 537970.15.peg.398

6. 3-phosphoshikimate 1-carboxyvinyltransferase, EC 2.5.1.19
   Phosphoenolpyruvate + Shikimate 5-phosphate <=> 5-O-(1-Carboxyvinyl)-3-phosphoshikimate + hydrogenphosphate  (cytosol)
   Genes: 537970.15.peg.646

7. chorismate synthase, EC 4.2.3.5
   5-O-(1-Carboxyvinyl)-3-phosphoshikimate => chorismate + hydrogenphosphate  (cytosol)
   Genes: 537970.15.peg.1125

8. chorismate mutase, EC 5.4.99.5
   chorismate => Prephenate  (cytosol)
   Genes: 537970.15.peg.1294

9. L-arogenate:2-oxoglutarate aminotransferase
   L-Arogenate + Oxaloacetate <=> L-aspartate(1-) + Prephenate  (cytosol)
   Genes: 537970.15.peg.955

10. prephenate dehydratase, EC 4.2.1.51, 4.2.1.91
   proton + Prephenate => carbon dioxide + Water + keto-phenylpyruvate  (cytosol)
   Genes: 537970.15.peg.1294

11. Phenylalanine Transaminase, EC 2.6.1.1, 2.6.1.5, 2.6.1.57
   2-Oxoglutarate + L-phenylalanine <=> L-glutamate(1-) + keto-phenylpyruvate  (cytosol)
   Genes: 537970.9.peg.955

Subsystem: Phenylalanine metabolism